Flavonoid, isoflavonoid, and polyphenol metabolism in Streptococcus agalactiae CCUG 37742
Subsystem of AGORA2 Streptococcus agalactiae CCUG 37742, a genome-scale metabolic model of Streptococcus agalactiae CCUG 37742, version 2.01. It holds 16 reactions and 10 genes.

1. S-Adenosyl-L-methionine:zymosterol C-methyltransferase (AMZMT)
   S-Adenosyl-L-methionine + zymosterol ⇌ S-Adenosyl-L-homocysteine + Fecosterol + H+  (cytosol)
   Genes: SAG0065_RS114030 or QOR44_RS06450

2. S-Adenosyl-L-methionine: Cycloartenol Methyltransferase (CARTNLMT)
   S-Adenosyl-L-methionine + Cycloartenol ⇌ 24-Methylenecycloartanol + S-Adenosyl-L-homocysteine + H+  (cytosol)
   Genes: QOR44_RS06450 or SAG0065_RS114030

3. S-Adenosyl-L-methionine:5,7,4-trihydroxyflavone 4-O-methyltransferase (SMTHFMT)
   S-Adenosyl-L-methionine + Apigenin ⇌ Acacetin + S-Adenosyl-L-homocysteine + H+  (cytosol)
   Genes: WP_000244923.1 or SAG0065_RS116675

4. hydroxycinnamoyl-CoA:anthocyanidin 3,5-diglucoside 5-O-glucoside-6-O-hydroxycinnamoyltransferase (HCCOAHCLT)
   Caffeoyl-CoA + Pelargonidin 3,5-di-beta-D-glucoside ⇌ CoA + H+ + Pelargonidin 3-glucoside 5-caffeoylglucoside  (cytosol)
   Genes: SAG0065_RS120950

5. hydroxycinnamoyl-CoA:anthocyanidin 3,5-diglucoside 5-O-glucoside-6-O-hydroxycinnamoyltransferase (HCCOAHCMLT)
   Caffeoyl-CoA + Delphinidin 3,5-diglucoside ⇌ CoA + Delphinidin 3-glucoside 5-caffoyl-glucoside + H+  (cytosol)
   Genes: SAG0065_RS120950

6. hydroxycinnamoyl-CoA:anthocyanidin 3,5-diglucoside 5-O-glucoside-6-O-hydroxycinnamoyltransferase (HCCOAHCT)
   4-coumaroyl-CoA(4-) + Pelargonidin 3,5-di-beta-D-glucoside ⇌ Pelargonidin 3-O-beta-D-glucoside 5-O-(6-coumaroyl-beta-D-glucoside) + CoA  (cytosol)
   Genes: SAG0065_RS120950

7. hydroxycinnamoyl-CoA:anthocyanidin 3,5-diglucoside 5-O-glucoside-6-O-hydroxycinnamoyltransferase (HCLCOAHCT)
   4-coumaroyl-CoA(4-) + Delphinidin 3,5-diglucoside ⇌ Delphinidin 3-O-beta-D-glucoside 5-O-(6-coumaroyl-beta-D-glucoside) + CoA  (cytosol)
   Genes: SAG0065_RS120950

8. hydroxycinnamoyl-CoA:anthocyanidin 3,5-diglucoside 5-O-glucoside-6-O-hydroxycinnamoyltransferase (HCMLCOAHCLT)
   Caffeoyl-CoA + Cyanin ⇌ Cyanidin 3-glucoside 5-caffeoylglucoside + CoA + H+  (cytosol)
   Genes: SAG0065_RS120950

9. hydroxycinnamoyl-CoA:anthocyanidin 3,5-diglucoside 5-O-glucoside-6-O-hydroxycinnamoyltransferase (HCMLCOAHCT)
   4-coumaroyl-CoA(4-) + Cyanin ⇌ Cyanidin 3-O-beta-D-glucoside 5-O-(6-coumaroyl-beta-D-glucoside) + CoA  (cytosol)
   Genes: SAG0065_RS120950

10. (R)-mandelate:NAD+ 2-oxidoreductase (MNDLTOR)
   NAD+ + (R)-Mandelate ⇌ Benzoylformate + H+ + NADH  (cytosol)
   Genes: SAG0065_RS119490 or WP_000542446.1

11. (R)-(+)-Citronellal:NAD+ Oxidoreductase (RCTRNLOR)
   H2O + NAD+ + (R)-(+)-Citronellal ⇌ Citronellate + 2 H+ + NADH  (cytosol)
   Genes: WP_000542446.1 or SAG0065_RS119490

12. (S)-(-)-Citronellal:NAD+ Oxidoreductase (SCTRNLOR)
   H2O + NAD+ + (S)-3,7-Dimethyloct-6-enal ⇌ Citronellate + 2 H+ + NADH  (cytosol)
   Genes: WP_000542446.1 or SAG0065_RS119490

13. thiomorpholine-3-carboxylate:NADP+ 5,6-oxidoreductase (TMCOR)
   NADP+ + Thiomorpholine 3-carboxylate ⇌ 3,4-Dehydrothiomorpholine-3-carboxylate + H+ + NADPH  (cytosol)
   Genes: QOR44_RS05410 or WP_000766630.1

14. thiomorpholine-3-carboxylate:NAD+ 5,6-oxidoreductase (TMRPNCOR)
   NAD+ + Thiomorpholine 3-carboxylate ⇌ 3,4-Dehydrothiomorpholine-3-carboxylate + H+ + NADH  (cytosol)
   Genes: QOR44_RS05410 or WP_000766630.1

15. violaxanthin-neoxanthin isomerase (epoxide-opening) (VXNTHNNI)
   Violaxanthin ⇌ Neoxanthin  (cytosol)
   Genes: WP_000049272.1

16. violaxanthin-neoxanthin isomerase (epoxide-opening) (VXTHNNXI)
   9-cis-Neoxanthin ⇌ 9-cis-Violaxanthin  (cytosol)
   Genes: WP_000049272.1